modelPP_PHO (edkerk/pcSecYeastSpecies): Reactions with no subsystem (part 25 of 129)
Organism: Komagataella phaffii GS115
18092 reactions and 849 genes.

4152. PAS chr3 0338 DSB M9 ERAD2A sec Pdi1p complex (PAS_chr3_0338_ERAD2A_sec_Pdi1p_complex)
   4 Reduced glutathione + PAS_chr3_0338_DSB_M9_misf => 4 H+ + 2 Oxidized glutathione + PAS_chr3_0338_DSB_M9_misf_G1  (endoplasmic reticulum)

4153. PAS_chr3_0338_DSB_M9_ER demanosylation_s_ERAD3A_sec_Mns1p_complex (PAS_chr3_0338_ERAD3A_sec_Mns1p_complex)
   H2O + PAS_chr3_0338_DSB_M9_misf_G1 => D-Mannose + PAS_chr3_0338_DSB_M9_misf_G2  (endoplasmic reticulum)

4154. PAS_chr3_0338_DSB_M9_ERNG_FL_NG_Htm1p_Pdi1P complex ER demanosylation (PAS_chr3_0338_ERAD4A_sec_Mnl1p_Pdi1p_complex)
   H2O + PAS_chr3_0338_DSB_M9_misf_G2 => D-Mannose + PAS_chr3_0338_DSB_M9_misf_G3  (endoplasmic reticulum)

4155. PAS chr3 0338 DSB M9 GPImisfoldII (PAS_chr3_0338_ERAD5B)
   PAS_chr3_0338_DSB_M9_misf_G3 => PAS_chr3_0338_DSB_M9_misf_G4  (endoplasmic reticulum)

4156. PAS chr3 0338 DSB M9 sec Ubc6p Ubc7p Hrd1p Hrd3p Der1p complex (PAS_chr3_0338_ERADM_sec_Ubc6p_Ubc7p_Hrd1p_Hrd3p_Der1p_complex)
   PAS_chr3_0338_DSB_M9_misf_G4 => PAS_chr3_0338_DSB_M9_misf_G5  (endoplasmic reticulum)

4157. PAS chr3 0338 DSB M9 ERADM2 sec Ubc6p Ubc7p Doa10p complex (PAS_chr3_0338_ERADM2_sec_Ubc6p_Ubc7p_Doa10p_complex)
   PAS_chr3_0338_DSB_M9_misf_G4 => PAS_chr3_0338_DSB_M9_misf_G5  (endoplasmic reticulum)

4158. PAS chr3 0338 DSB M9 cycle accumulation sec pdi1p ero1p complex (PAS_chr3_0338_cycle_accumulation_sec_pdi1p_ero1p_complex)
   20 Oxygen + 40 Reduced glutathione + PAS_chr3_0338_DSB_M9_misf => 20 H2O2 + 20 Oxidized glutathione + PAS_chr3_0338_DSB_M9_misf2  (endoplasmic reticulum)

4159. PAS chr3 0338 DSB M9 cycle accumulation sec acc kar2p complex (PAS_chr3_0338_cycle_accumulation_sec_acc_Kar2p_complex)
   50 ATP + 50 H2O + PAS_chr3_0338_DSB_M9_misf2 => 50 ADP + 50 Phosphate + 50 H+ + PAS_chr3_0338_DSB_M9_misfolding_acc  (endoplasmic reticulum)

4160. PAS_chr3_0343_DSB_PDI_II_PDI1_ERV2_Ero1p_complex Formation of folding complex with Kar2ATP and disulfide bond formation (PAS_chr3_0343_DSB_PDI_II_sec_PDI1_ERV2_Ero1p_complex)
   PDI-ox + PAS_chr3_0343_Kar2ATPcplx => PDI + PAS_chr3_0343_DSB  (endoplasmic reticulum)

4161. PAS_chr3_0343_DSB_ERNG_NG_OSTC_complex ER N-glycosylation (PAS_chr3_0343_ERNG_NG_sec_OSTC_complex)
   2 (Glc)3(GlcNAc)2(Man)9(PP-Dol)1 + PAS_chr3_0343_DSB => 2 Dolichyl phosphate + PAS_chr3_0343_DSB_G3M9  (endoplasmic reticulum)

4162. PAS_chr3_0343_DSB_ERNG_FLI_NG_Cwh41p_complex ER Glycan trimming I (PAS_chr3_0343_ERNG_FLI_NG_sec_Cwh41p_complex)
   2 H2O + PAS_chr3_0343_DSB_G3M9 => 2 D-Glucose + PAS_chr3_0343_DSB_G2M9  (endoplasmic reticulum)

4163. PAS_chr3_0343_DSB_ERNG_FLII_NG_Rot2p_complex ER Glycan trimming II (PAS_chr3_0343_ERNG_FLII_NG_sec_Rot2p_complex)
   2 H2O + PAS_chr3_0343_DSB_G2M9 => 2 D-Glucose + PAS_chr3_0343_DSB_G1M9  (endoplasmic reticulum)

4164. PAS_chr3_0343_DSB_ERNG_FLIII_NG_Rot2p_complex ER Glycan trimming III (PAS_chr3_0343_ERNG_FLIII_NG_sec_Rot2p_complex)
   2 H2O + PAS_chr3_0343_DSB_G1M9 => 2 D-Glucose + PAS_chr3_0343_DSB_M9  (endoplasmic reticulum)

4165. PAS_chr3_0343_DSB_ERNG_FLIV_NG_Mns1p_complex ER demanosylation I (PAS_chr3_0343_ERNG_FLIV_NG_sec_Mns1p_complex)
   2 H2O + PAS_chr3_0343_DSB_M9 => 2 D-Mannose + PAS_chr3_0343_DSB_M8  (endoplasmic reticulum)

4166. PAS_chr3_0343_DSB_M8_s_COPII_normal_ERGL1A_sec_Sec12p_Sar1p_Sec23p_Sec24p_Erv29p_Bet1p_Bos1p_complex Pre budding complex forming for soluble proteins (PAS_chr3_0343_COPII_normal_ERGL1A_sec_Sec12p_Sar1p_Sec23p_Sec24p_Erv29p_Bet1p_Bos1p_complex)
   H2O + GTP + PAS_chr3_0343_DSB_M8 => Phosphate + H+ + GDP + PAS_chr3_0343_DSB_M8_COP_coated  (endoplasmic reticulum)

4167. PAS_chr3_0343_DSB_M8_s_COPII_normal_ERGL1A_sec_Sec12p_Sar1p_Shl23p_Lst1p_Erv29p_Bet1p_Bos1p_complex Pre budding complex forming for soluble proteins (PAS_chr3_0343_COPII_normal_ERGL1A_sec_Sec12p_Sar1p_Shl23p_Lst1p_Erv29p_Bet1p_Bos1p_complex)
   H2O + GTP + PAS_chr3_0343_DSB_M8 => Phosphate + H+ + GDP + PAS_chr3_0343_DSB_M8_COP_coated  (endoplasmic reticulum)

4168. PAS chr3 0343 DSB M9 ERAD misfold sec Kar2p complex (PAS_chr3_0343_misfold_ERAD_sec_Kar2p_complex)
   9 ATP + 9 H2O + PAS_chr3_0343_DSB_M9 => 9 ADP + 9 Phosphate + 9 H+ + PAS_chr3_0343_DSB_M9_misf  (endoplasmic reticulum)

4169. PAS chr3 0343 DSB M9 ERAD2A sec Pdi1p complex (PAS_chr3_0343_ERAD2A_sec_Pdi1p_complex)
   2 Reduced glutathione + PAS_chr3_0343_DSB_M9_misf => 2 H+ + Oxidized glutathione + PAS_chr3_0343_DSB_M9_misf_G1  (endoplasmic reticulum)

4170. PAS_chr3_0343_DSB_M9_ER demanosylation_s_ERAD3A_sec_Mns1p_complex (PAS_chr3_0343_ERAD3A_sec_Mns1p_complex)
   2 H2O + PAS_chr3_0343_DSB_M9_misf_G1 => 2 D-Mannose + PAS_chr3_0343_DSB_M9_misf_G2  (endoplasmic reticulum)

4171. PAS_chr3_0343_DSB_M9_ERNG_FL_NG_Htm1p_Pdi1P complex ER demanosylation (PAS_chr3_0343_ERAD4A_sec_Mnl1p_Pdi1p_complex)
   2 H2O + PAS_chr3_0343_DSB_M9_misf_G2 => 2 D-Mannose + PAS_chr3_0343_DSB_M9_misf_G3  (endoplasmic reticulum)

4172. PAS chr3 0343 DSB M9 GPImisfoldII (PAS_chr3_0343_ERAD5B)
   PAS_chr3_0343_DSB_M9_misf_G3 => PAS_chr3_0343_DSB_M9_misf_G4  (endoplasmic reticulum)

4173. PAS_chr3_0343_DSB_M9_Survaliancecplx formation of misfoled protein_Yos9p_Hrd3p_Hrd1p_Usa1p_Der1p (PAS_chr3_0343_ERADL_sec_Ubc6p_Ubc7p_Yos9p_Hrd1p_Hrd3p_Der1p_Usa1p_complex)
   PAS_chr3_0343_DSB_M9_misf_G4 => PAS_chr3_0343_DSB_M9_misf_G5  (endoplasmic reticulum)

4174. PAS chr3 0343 DSB M9 cycle accumulation sec pdi1p ero1p complex (PAS_chr3_0343_cycle_accumulation_sec_pdi1p_ero1p_complex)
   10 Oxygen + 20 Reduced glutathione + PAS_chr3_0343_DSB_M9_misf => 10 H2O2 + 10 Oxidized glutathione + PAS_chr3_0343_DSB_M9_misf2  (endoplasmic reticulum)

4175. PAS chr3 0343 DSB M9 cycle accumulation sec acc kar2p complex (PAS_chr3_0343_cycle_accumulation_sec_acc_Kar2p_complex)
   90 ATP + 90 H2O + PAS_chr3_0343_DSB_M9_misf2 => 90 ADP + 90 Phosphate + 90 H+ + PAS_chr3_0343_DSB_M9_misfolding_acc  (endoplasmic reticulum)

4176. PAS_chr4_0844_DSB_PDI_II_PDI1_ERV2_Ero1p_complex Formation of folding complex with Kar2ATP and disulfide bond formation (PAS_chr4_0844_DSB_PDI_II_sec_PDI1_ERV2_Ero1p_complex)
   2 PDI-ox + PAS_chr4_0844_Kar2ATPcplx => 2 PDI + PAS_chr4_0844_DSB  (endoplasmic reticulum)

4177. PAS chr4 0844 DSB ERAD misfold sec Kar2p complex (PAS_chr4_0844_misfold_ERAD_sec_Kar2p_complex)
   12 ATP + 12 H2O + PAS_chr4_0844_DSB => 12 ADP + 12 Phosphate + 12 H+ + PAS_chr4_0844_DSB_misf  (endoplasmic reticulum)

4178. PAS chr4 0844 DSB ERAD2A sec Pdi1p complex (PAS_chr4_0844_ERAD2A_sec_Pdi1p_complex)
   4 Reduced glutathione + PAS_chr4_0844_DSB_misf => 4 H+ + 2 Oxidized glutathione + PAS_chr4_0844_DSB_misf_G1  (endoplasmic reticulum)

4179. PAS_chr4_0844_DSB_ER no real function3 (PAS_chr4_0844_ERAD3B)
   PAS_chr4_0844_DSB_misf_G1 => PAS_chr4_0844_DSB_misf_G2  (endoplasmic reticulum)

4180. PAS_chr4_0844_DSB_ER no real function4 (PAS_chr4_0844_ERAD4B)
   PAS_chr4_0844_DSB_misf_G2 => PAS_chr4_0844_DSB_misf_G3  (endoplasmic reticulum)

4181. PAS chr4 0844 DSB GPImisfoldII (PAS_chr4_0844_ERAD5B)
   PAS_chr4_0844_DSB_misf_G3 => PAS_chr4_0844_DSB_misf_G4  (endoplasmic reticulum)

4182. PAS_chr4_0844_DSB_Survaliancecplx formation of misfoled protein_Yos9p_Hrd3p_Hrd1p_Usa1p_Der1p (PAS_chr4_0844_ERADL_sec_Ubc6p_Ubc7p_Yos9p_Hrd1p_Hrd3p_Der1p_Usa1p_complex)
   PAS_chr4_0844_DSB_misf_G4 => PAS_chr4_0844_DSB_misf_G5  (endoplasmic reticulum)

4183. PAS chr4 0844 DSB cycle accumulation sec pdi1p ero1p complex (PAS_chr4_0844_cycle_accumulation_sec_pdi1p_ero1p_complex)
   20 Oxygen + 40 Reduced glutathione + PAS_chr4_0844_DSB_misf => 20 H2O2 + 20 Oxidized glutathione + PAS_chr4_0844_DSB_misf2  (endoplasmic reticulum)

4184. PAS chr4 0844 DSB cycle accumulation sec acc kar2p complex (PAS_chr4_0844_cycle_accumulation_sec_acc_Kar2p_complex)
   120 ATP + 120 H2O + PAS_chr4_0844_DSB_misf2 => 120 ADP + 120 Phosphate + 120 H+ + PAS_chr4_0844_DSB_misfolding_acc  (endoplasmic reticulum)

4185. PAS_chr4_0844_DSB_s_COPII_normal_ERGL1A_sec_Sec12p_Sar1p_Sec23p_Sec24p_Erv29p_Bet1p_Bos1p_complex Pre budding complex forming for soluble proteins (PAS_chr4_0844_COPII_normal_ERGL1A_sec_Sec12p_Sar1p_Sec23p_Sec24p_Erv29p_Bet1p_Bos1p_complex)
   H2O + GTP + PAS_chr4_0844_DSB => Phosphate + H+ + GDP + PAS_chr4_0844_DSB_COP_coated  (endoplasmic reticulum)

4186. PAS_chr4_0844_DSB_s_COPII_normal_ERGL1A_sec_Sec12p_Sar1p_Shl23p_Lst1p_Erv29p_Bet1p_Bos1p_complex Pre budding complex forming for soluble proteins (PAS_chr4_0844_COPII_normal_ERGL1A_sec_Sec12p_Sar1p_Shl23p_Lst1p_Erv29p_Bet1p_Bos1p_complex)
   H2O + GTP + PAS_chr4_0844_DSB => Phosphate + H+ + GDP + PAS_chr4_0844_DSB_COP_coated  (endoplasmic reticulum)

4187. dummyER_DSB_PDI_II_PDI1_ERV2_Ero1p_complex Formation of folding complex with Kar2ATP and disulfide bond formation (dummyER_DSB_PDI_II_sec_PDI1_ERV2_Ero1p_complex)
   0.0113053 PDI-ox + dummyER_Kar2ATPcplx => 0.0113053 PDI + dummyER_DSB  (endoplasmic reticulum)

4188. PAS_chr1_PHO_DSB_PDI_II_PDI1_ERV2_Ero1p_complex Formation of folding complex with Kar2ATP and disulfide bond formation (PAS_chr1_PHO_DSB_PDI_II_sec_PDI1_ERV2_Ero1p_complex)
   8 PDI-ox + PAS_chr1_PHO_Kar2ATPcplx => 8 PDI + PAS_chr1_PHO_DSB  (endoplasmic reticulum)

4189. PAS_chr1_PHO_DSB_ERNG_NG_OSTC_complex ER N-glycosylation (PAS_chr1_PHO_ERNG_NG_sec_OSTC_complex)
   9 (Glc)3(GlcNAc)2(Man)9(PP-Dol)1 + PAS_chr1_PHO_DSB => 9 Dolichyl phosphate + PAS_chr1_PHO_DSB_G3M9  (endoplasmic reticulum)

4190. PAS_chr1_PHO_DSB_ERNG_FLI_NG_Cwh41p_complex ER Glycan trimming I (PAS_chr1_PHO_ERNG_FLI_NG_sec_Cwh41p_complex)
   9 H2O + PAS_chr1_PHO_DSB_G3M9 => 9 D-Glucose + PAS_chr1_PHO_DSB_G2M9  (endoplasmic reticulum)

4191. PAS_chr1_PHO_DSB_ERNG_FLII_NG_Rot2p_complex ER Glycan trimming II (PAS_chr1_PHO_ERNG_FLII_NG_sec_Rot2p_complex)
   9 H2O + PAS_chr1_PHO_DSB_G2M9 => 9 D-Glucose + PAS_chr1_PHO_DSB_G1M9  (endoplasmic reticulum)

4192. PAS_chr1_PHO_DSB_ERNG_FLIII_NG_Rot2p_complex ER Glycan trimming III (PAS_chr1_PHO_ERNG_FLIII_NG_sec_Rot2p_complex)
   9 H2O + PAS_chr1_PHO_DSB_G1M9 => 9 D-Glucose + PAS_chr1_PHO_DSB_M9  (endoplasmic reticulum)

4193. PAS_chr1_PHO_DSB_ERNG_FLIV_NG_Mns1p_complex ER demanosylation I (PAS_chr1_PHO_ERNG_FLIV_NG_sec_Mns1p_complex)
   9 H2O + PAS_chr1_PHO_DSB_M9 => 9 D-Mannose + PAS_chr1_PHO_DSB_M8  (endoplasmic reticulum)

4194. PAS_chr1_PHO_DSB_M8_s_COPII_normal_ERGL1A_sec_Sec12p_Sar1p_Sec23p_Sec24p_Erv29p_Bet1p_Bos1p_complex Pre budding complex forming for soluble proteins (PAS_chr1_PHO_COPII_normal_ERGL1A_sec_Sec12p_Sar1p_Sec23p_Sec24p_Erv29p_Bet1p_Bos1p_complex)
   H2O + GTP + PAS_chr1_PHO_DSB_M8 => Phosphate + H+ + GDP + PAS_chr1_PHO_DSB_M8_COP_coated  (endoplasmic reticulum)

4195. PAS_chr1_PHO_DSB_M8_s_COPII_normal_ERGL1A_sec_Sec12p_Sar1p_Shl23p_Lst1p_Erv29p_Bet1p_Bos1p_complex Pre budding complex forming for soluble proteins (PAS_chr1_PHO_COPII_normal_ERGL1A_sec_Sec12p_Sar1p_Shl23p_Lst1p_Erv29p_Bet1p_Bos1p_complex)
   H2O + GTP + PAS_chr1_PHO_DSB_M8 => Phosphate + H+ + GDP + PAS_chr1_PHO_DSB_M8_COP_coated  (endoplasmic reticulum)

4196. PAS chr1 PHO DSB M9 ERAD misfold sec Kar2p complex (PAS_chr1_PHO_misfold_ERAD_sec_Kar2p_complex)
   13 ATP + 13 H2O + PAS_chr1_PHO_DSB_M9 => 13 ADP + 13 Phosphate + 13 H+ + PAS_chr1_PHO_DSB_M9_misf  (endoplasmic reticulum)

4197. PAS chr1 PHO DSB M9 ERAD2A sec Pdi1p complex (PAS_chr1_PHO_ERAD2A_sec_Pdi1p_complex)
   16 Reduced glutathione + PAS_chr1_PHO_DSB_M9_misf => 16 H+ + 8 Oxidized glutathione + PAS_chr1_PHO_DSB_M9_misf_G1  (endoplasmic reticulum)

4198. PAS_chr1_PHO_DSB_M9_ER demanosylation_s_ERAD3A_sec_Mns1p_complex (PAS_chr1_PHO_ERAD3A_sec_Mns1p_complex)
   9 H2O + PAS_chr1_PHO_DSB_M9_misf_G1 => 9 D-Mannose + PAS_chr1_PHO_DSB_M9_misf_G2  (endoplasmic reticulum)

4199. PAS_chr1_PHO_DSB_M9_ERNG_FL_NG_Htm1p_Pdi1P complex ER demanosylation (PAS_chr1_PHO_ERAD4A_sec_Mnl1p_Pdi1p_complex)
   9 H2O + PAS_chr1_PHO_DSB_M9_misf_G2 => 9 D-Mannose + PAS_chr1_PHO_DSB_M9_misf_G3  (endoplasmic reticulum)

4200. PAS chr1 PHO DSB M9 GPImisfoldII (PAS_chr1_PHO_ERAD5B)
   PAS_chr1_PHO_DSB_M9_misf_G3 => PAS_chr1_PHO_DSB_M9_misf_G4  (endoplasmic reticulum)

4201. PAS_chr1_PHO_DSB_M9_Survaliancecplx formation of misfoled protein_Yos9p_Hrd3p_Hrd1p_Usa1p_Der1p (PAS_chr1_PHO_ERADL_sec_Ubc6p_Ubc7p_Yos9p_Hrd1p_Hrd3p_Der1p_Usa1p_complex)
   PAS_chr1_PHO_DSB_M9_misf_G4 => PAS_chr1_PHO_DSB_M9_misf_G5  (endoplasmic reticulum)

4202. PAS chr1 PHO DSB M9 cycle accumulation sec pdi1p ero1p complex (PAS_chr1_PHO_cycle_accumulation_sec_pdi1p_ero1p_complex)
   80 Oxygen + 160 Reduced glutathione + PAS_chr1_PHO_DSB_M9_misf => 80 H2O2 + 80 Oxidized glutathione + PAS_chr1_PHO_DSB_M9_misf2  (endoplasmic reticulum)

4203. PAS chr1 PHO DSB M9 cycle accumulation sec acc kar2p complex (PAS_chr1_PHO_cycle_accumulation_sec_acc_Kar2p_complex)
   130 ATP + 130 H2O + PAS_chr1_PHO_DSB_M9_misf2 => 130 ADP + 130 Phosphate + 130 H+ + PAS_chr1_PHO_DSB_M9_misfolding_acc  (endoplasmic reticulum)

4204. PAS chr1-1 0172 DSB ERAD sec Dsk2p Rad23p Uba1p complex (PAS_chr1-1_0172_ERAD7C_sec_Dsk2p_Rad23p_Uba1p_complex)
   PAS_chr1-1_0172_DSB_misf_G6 => PAS_chr1-1_0172_misfolding  (cytoplasm)

4205. PAS_chr1-1_0172_degradation_misfolding_c
   PAS_chr1-1_0172_misfolding => PAS_chr1-1_0172_subunit  (cytoplasm)

4206. r_PAS_chr1-1_0172_subunit_degradation
   149 H2O + 149 ATP + PAS_chr1-1_0172_subunit => 149 H+ + 149 Phosphate + 6 L-Glutamine + 12 L-Glutamate + 149 ADP + 4 L-Methionine + 6 L-Serine + 7 L-Alanine + 7 L-Aspartate + 4 Glycine + 5 L-Asparagine + 9 L-Arginine + 2 L-Tryptophan + L-Phenylalanine + 11 L-Lysine + 6 L-Tyrosine + 3 L-Threonine + 4 L-Cysteine + 12 L-Leucine + 4 L-Histidine + 4 L-Valine + 4 L-Proline + 5 L-Isoleucine  (cytoplasm)

4207. PAS_chr1-1_0172_DSB Mature (PAS_chr1-1_0172_Mature)
   PAS_chr1-1_0172_DSB => PAS_chr1-1_0172_DSB_mature  (Golgi)

4208. PAS_chr1-1_0191 folding into m (PAS_chr1-1_0191_folding_m)
   PAS_chr1-1_0191_peptide => PAS_chr1-1_0191_folding  (mitochondrion)

4209. ATPS3m_no_1_fwd_complex_formation
   PAS_chr3_0576_folding [mitochondrion] + PAS_chr3_0460_folding [mitochondrion] + PAS_chr1-4_0465_folding [mitochondrion] + PAS_chr3_0819_folding [mitochondrion] + PAS_chr2-2_0165_folding [mitochondrion] + PAS_chr1-1_0315_folding [mitochondrion] + PAS_chr1-1_0191_folding [mitochondrion] + 2 PAS_chr1-4_0445_folding [mitochondrion] + PAS_chr2-1_0751_folding [mitochondrion] + PAS_chr3_0059_folding [mitochondrion] + PAS_chr4_0892_folding [mitochondrion] + PAS_chr2-2_0119_folding [mitochondrion] + PAS_chr1-1_0484_folding [mitochondrion] + PAS_chr2-1_0612_folding [cytoplasm] => ATPS3m_no_1_fwd_complex [cytoplasm]

4210. PAS_chr1-1_0191 Misfolding (PAS_chr1-1_0191_misfold_m)
   PAS_chr1-1_0191_folding => PAS_chr1-1_0191_misfolding  (mitochondrion)

4211. PAS_chr1-1_0191 Misfolding (PAS_chr1-1_0191_degradation_misfolding_m)
   PAS_chr1-1_0191_misfolding => PAS_chr1-1_0191_subunit  (mitochondrion)

4212. PAS_chr1-1_0200 folding into m (PAS_chr1-1_0200_folding_m)
   PAS_chr1-1_0200_peptide => PAS_chr1-1_0200_folding  (mitochondrion)

4213. PAS_chr1-1_0200 Misfolding (PAS_chr1-1_0200_misfold_m)
   PAS_chr1-1_0200_folding => PAS_chr1-1_0200_misfolding  (mitochondrion)

4214. PAS_chr1-1_0200 Misfolding (PAS_chr1-1_0200_degradation_misfolding_m)
   PAS_chr1-1_0200_misfolding => PAS_chr1-1_0200_subunit  (mitochondrion)

4215. PAS_chr1-1_0202 folding into m (PAS_chr1-1_0202_folding_m)
   PAS_chr1-1_0202_peptide => PAS_chr1-1_0202_folding  (mitochondrion)

4216. PAS_chr1-1_0202 Misfolding (PAS_chr1-1_0202_misfold_m)
   PAS_chr1-1_0202_folding => PAS_chr1-1_0202_misfolding  (mitochondrion)

4217. PAS_chr1-1_0202 Misfolding (PAS_chr1-1_0202_degradation_misfolding_m)
   PAS_chr1-1_0202_misfolding => PAS_chr1-1_0202_subunit  (mitochondrion)

4218. PAS_chr1-1_0203_degradation_misfolding_c
   PAS_chr1-1_0203_misfolding => PAS_chr1-1_0203_subunit  (cytoplasm)

4219. r_PAS_chr1-1_0203_subunit_degradation
   770 H2O + 770 ATP + PAS_chr1-1_0203_subunit => 770 H+ + 770 Phosphate + 14 L-Glutamine + 25 L-Glutamate + 770 ADP + 15 L-Methionine + 52 L-Serine + 50 L-Alanine + 23 L-Aspartate + 48 Glycine + 16 L-Asparagine + 20 L-Arginine + 13 L-Tryptophan + 44 L-Phenylalanine + 26 L-Lysine + 20 L-Tyrosine + 38 L-Threonine + 7 L-Cysteine + 60 L-Leucine + 8 L-Histidine + 49 L-Valine + 22 L-Proline + 44 L-Isoleucine  (cytoplasm)

4220. PAS chr1-1 0203 M8 GLNG Golgi N linked glycosylation I sec Och1p complex (PAS_chr1-1_0203_GLNG_Golgi_N_linked_glycosylation_I_sec_Och1p_complex)
   GDP-D-mannose + PAS_chr1-1_0203_M8 => GDP + PAS_chr1-1_0203_M8_GNG_G1  (Golgi)

4221. PAS chr1-1 0203 M8 GLNG Golgi N linked glycosylation II sec MPOLI complex (PAS_chr1-1_0203_GLNG_Golgi_N_linked_glycosylation_II_sec_MPOLI_complex)
   1.8 GDP-D-mannose + PAS_chr1-1_0203_M8_GNG_G1 => 1.8 GDP + PAS_chr1-1_0203_M8_GNG_G2  (Golgi)

4222. PAS chr1-1 0203 M8 GLNG Golgi N linked glycosylation III sec MPoLII complex (PAS_chr1-1_0203_GLNG_Golgi_N_linked_glycosylation_III_sec_MPoLII_complex)
   6 GDP-D-mannose + PAS_chr1-1_0203_M8_GNG_G2 => 6 GDP + PAS_chr1-1_0203_M8_GNG_G3  (Golgi)

4223. PAS chr1-1 0203 M8 GLNG Golgi N linked glycosylation II sec Mnn2pA complex (PAS_chr1-1_0203_GLNG_Golgi_N_linked_glycosylation_II_sec_Mnn2pA_complex)
   0.2 GDP-D-mannose + PAS_chr1-1_0203_M8_GNG_G3 => 0.2 GDP + PAS_chr1-1_0203_M8_GNG_G4  (Golgi)

4224. PAS_chr1-1_0203_M8_GNG_G4 Mature (PAS_chr1-1_0203_Mature)
   PAS_chr1-1_0203_M8_GNG_G4 => PAS_chr1-1_0203_M8_GNG_G4_mature  (Golgi)

4225. PAS chr1-1 0203 M8 GLNG Golgi N linked glycosylation II sec Mnn2pB complex (PAS_chr1-1_0203_GLNG_Golgi_N_linked_glycosylation_II_sec_Mnn2pB_complex)
   0.2 GDP-D-mannose + PAS_chr1-1_0203_M8_GNG_G3 => 0.2 GDP + PAS_chr1-1_0203_M8_GNG_G4  (Golgi)

4226. PAS chr1-1 0203 M8 GLNG Golgi N linked glycosylation II sec Mnn2pC complex (PAS_chr1-1_0203_GLNG_Golgi_N_linked_glycosylation_II_sec_Mnn2pC_complex)
   0.2 GDP-D-mannose + PAS_chr1-1_0203_M8_GNG_G3 => 0.2 GDP + PAS_chr1-1_0203_M8_GNG_G4  (Golgi)

4227. PAS_chr1-1_0212 folding into m (PAS_chr1-1_0212_folding_m)
   PAS_chr1-1_0212_peptide => PAS_chr1-1_0212_folding  (mitochondrion)

4228. PAS_chr1-1_0212 Misfolding (PAS_chr1-1_0212_misfold_m)
   PAS_chr1-1_0212_folding => PAS_chr1-1_0212_misfolding  (mitochondrion)

4229. PAS_chr1-1_0212 Misfolding (PAS_chr1-1_0212_degradation_misfolding_m)
   PAS_chr1-1_0212_misfolding => PAS_chr1-1_0212_subunit  (mitochondrion)

4230. PAS chr1-1 0215 ERAD misfold sec Kar2p complex (PAS_chr1-1_0215_misfold_ERAD_sec_Kar2p_complex)
   20 ATP + 20 H2O + PAS_chr1-1_0215 => 20 ADP + 20 Phosphate + 20 H+ + PAS_chr1-1_0215_misf  (endoplasmic reticulum)

4231. PAS_chr1-1_0215_ERAD2B
   PAS_chr1-1_0215_misf => PAS_chr1-1_0215_misf_G1  (endoplasmic reticulum)

4232. PAS_chr1-1_0215_ER no real function3 (PAS_chr1-1_0215_ERAD3B)
   PAS_chr1-1_0215_misf_G1 => PAS_chr1-1_0215_misf_G2  (endoplasmic reticulum)

4233. PAS_chr1-1_0215_ER no real function4 (PAS_chr1-1_0215_ERAD4B)
   PAS_chr1-1_0215_misf_G2 => PAS_chr1-1_0215_misf_G3  (endoplasmic reticulum)

4234. PAS chr1-1 0215 GPImisfoldII (PAS_chr1-1_0215_ERAD5B)
   PAS_chr1-1_0215_misf_G3 => PAS_chr1-1_0215_misf_G4  (endoplasmic reticulum)

4235. PAS_chr1-1_0215_Survaliancecplx formation of misfoled protein_Yos9p_Hrd3p_Hrd1p_Usa1p_Der1p (PAS_chr1-1_0215_ERADL_sec_Ubc6p_Ubc7p_Yos9p_Hrd1p_Hrd3p_Der1p_Usa1p_complex)
   PAS_chr1-1_0215_misf_G4 => PAS_chr1-1_0215_misf_G5  (endoplasmic reticulum)

4236. PAS_chr1-1_0215_cycle_accumulation
   PAS_chr1-1_0215_misf => PAS_chr1-1_0215_misf2  (endoplasmic reticulum)

4237. PAS chr1-1 0215 cycle accumulation sec acc kar2p complex (PAS_chr1-1_0215_cycle_accumulation_sec_acc_Kar2p_complex)
   200 ATP + 200 H2O + PAS_chr1-1_0215_misf2 => 200 ADP + 200 Phosphate + 200 H+ + PAS_chr1-1_0215_misfolding_acc  (endoplasmic reticulum)

4238. PAS chr1-1 0215 ERAD sec Dsk2p Rad23p Uba1p complex (PAS_chr1-1_0215_ERAD7C_sec_Dsk2p_Rad23p_Uba1p_complex)
   PAS_chr1-1_0215_misf_G6 => PAS_chr1-1_0215_misfolding  (cytoplasm)

4239. PAS_chr1-1_0215_degradation_misfolding_c
   PAS_chr1-1_0215_misfolding => PAS_chr1-1_0215_subunit  (cytoplasm)

4240. r_PAS_chr1-1_0215_subunit_degradation
   1019 H2O + 1019 ATP + PAS_chr1-1_0215_subunit => 1019 H+ + 1019 Phosphate + 27 L-Glutamine + 59 L-Glutamate + 1019 ADP + 13 L-Methionine + 60 L-Serine + 37 L-Alanine + 63 L-Aspartate + 49 Glycine + 40 L-Asparagine + 30 L-Arginine + 17 L-Tryptophan + 43 L-Phenylalanine + 47 L-Lysine + 27 L-Tyrosine + 27 L-Threonine + 6 L-Cysteine + 89 L-Leucine + 23 L-Histidine + 41 L-Valine + 42 L-Proline + 45 L-Isoleucine  (cytoplasm)

4241. PAS_chr1-1_0215_s_COPII_normal_ERGL1A_sec_Sec12p_Sar1p_Sec23p_Sec24p_Erv29p_Bet1p_Bos1p_complex Pre budding complex forming for soluble proteins (PAS_chr1-1_0215_COPII_normal_ERGL1A_sec_Sec12p_Sar1p_Sec23p_Sec24p_Erv29p_Bet1p_Bos1p_complex)
   H2O + GTP + PAS_chr1-1_0215 => Phosphate + H+ + GDP + PAS_chr1-1_0215_COP_coated  (endoplasmic reticulum)

4242. PAS_chr1-1_0215_s_COPII_normal_ERGL1A_sec_Sec12p_Sar1p_Shl23p_Lst1p_Erv29p_Bet1p_Bos1p_complex Pre budding complex forming for soluble proteins (PAS_chr1-1_0215_COPII_normal_ERGL1A_sec_Sec12p_Sar1p_Shl23p_Lst1p_Erv29p_Bet1p_Bos1p_complex)
   H2O + GTP + PAS_chr1-1_0215 => Phosphate + H+ + GDP + PAS_chr1-1_0215_COP_coated  (endoplasmic reticulum)

4243. PAS_chr1-1_0215 Mature (PAS_chr1-1_0215_Mature)
   PAS_chr1-1_0215 => PAS_chr1-1_0215_mature  (Golgi)

4244. PAS_chr1-1_0220_degradation_misfolding_c
   PAS_chr1-1_0220_misfolding => PAS_chr1-1_0220_subunit  (cytoplasm)

4245. r_PAS_chr1-1_0220_subunit_degradation
   2102 H2O + 2102 ATP + PAS_chr1-1_0220_subunit => 2102 H+ + 2102 Phosphate + 51 L-Glutamine + 89 L-Glutamate + 2102 ADP + 30 L-Methionine + 151 L-Serine + 110 L-Alanine + 91 L-Aspartate + 91 Glycine + 73 L-Asparagine + 78 L-Arginine + 24 L-Tryptophan + 89 L-Phenylalanine + 85 L-Lysine + 61 L-Tyrosine + 84 L-Threonine + 14 L-Cysteine + 182 L-Leucine + 16 L-Histidine + 110 L-Valine + 57 L-Proline + 132 L-Isoleucine  (cytoplasm)

4246. PAS chr1-1 0220 OG M1 M8 GLNG Golgi N linked glycosylation I sec Och1p complex (PAS_chr1-1_0220_GLNG_Golgi_N_linked_glycosylation_I_sec_Och1p_complex)
   3 GDP-D-mannose + PAS_chr1-1_0220_OG_M1_M8 => 3 GDP + PAS_chr1-1_0220_OG_M1_M8_GNG_G1  (Golgi)

4247. PAS chr1-1 0220 OG M1 M8 GLNG Golgi N linked glycosylation II sec MPOLI complex (PAS_chr1-1_0220_GLNG_Golgi_N_linked_glycosylation_II_sec_MPOLI_complex)
   5.4 GDP-D-mannose + PAS_chr1-1_0220_OG_M1_M8_GNG_G1 => 5.4 GDP + PAS_chr1-1_0220_OG_M1_M8_GNG_G2  (Golgi)

4248. PAS chr1-1 0220 OG M1 M8 GLNG Golgi N linked glycosylation III sec MPoLII complex (PAS_chr1-1_0220_GLNG_Golgi_N_linked_glycosylation_III_sec_MPoLII_complex)
   18 GDP-D-mannose + PAS_chr1-1_0220_OG_M1_M8_GNG_G2 => 18 GDP + PAS_chr1-1_0220_OG_M1_M8_GNG_G3  (Golgi)

4249. PAS chr1-1 0220 OG M1 M8 GLNG Golgi N linked glycosylation II sec Mnn2pA complex (PAS_chr1-1_0220_GLNG_Golgi_N_linked_glycosylation_II_sec_Mnn2pA_complex)
   0.6 GDP-D-mannose + PAS_chr1-1_0220_OG_M1_M8_GNG_G3 => 0.6 GDP + PAS_chr1-1_0220_OG_M1_M8_GNG_G4  (Golgi)

4250. PAS chr1-1 0220 OG M1 M8 GNG G4 GLOG Golgi O linked manosylation I sec KTR complex (PAS_chr1-1_0220_GLOG_Golgi_O_linked_manosylation_I_sec_KTR_complex)
   2 GDP-D-mannose + PAS_chr1-1_0220_OG_M1_M8_GNG_G4 => 2 GDP + PAS_chr1-1_0220_OG_M1_M8_GNG_G4_GOG_G1  (Golgi)

4251. PAS_chr1-1_0220_OG_M1_M8_GNG_G4_GOG_G1 Mature (PAS_chr1-1_0220_Mature)
   PAS_chr1-1_0220_OG_M1_M8_GNG_G4_GOG_G1 => PAS_chr1-1_0220_OG_M1_M8_GNG_G4_GOG_G1_mature  (Golgi)

4252. PAS chr1-1 0220 OG M1 M8 GLNG Golgi N linked glycosylation II sec Mnn2pB complex (PAS_chr1-1_0220_GLNG_Golgi_N_linked_glycosylation_II_sec_Mnn2pB_complex)
   0.6 GDP-D-mannose + PAS_chr1-1_0220_OG_M1_M8_GNG_G3 => 0.6 GDP + PAS_chr1-1_0220_OG_M1_M8_GNG_G4  (Golgi)

4253. PAS chr1-1 0220 OG M1 M8 GLNG Golgi N linked glycosylation II sec Mnn2pC complex (PAS_chr1-1_0220_GLNG_Golgi_N_linked_glycosylation_II_sec_Mnn2pC_complex)
   0.6 GDP-D-mannose + PAS_chr1-1_0220_OG_M1_M8_GNG_G3 => 0.6 GDP + PAS_chr1-1_0220_OG_M1_M8_GNG_G4  (Golgi)

4254. PAS_chr1-1_0221 folding into vm (PAS_chr1-1_0221_folding_vm)
   PAS_chr1-1_0221_peptide => PAS_chr1-1_0221_folding  (vacuolar membrane)

4255. PAS_chr1-1_0221 Misfolding (PAS_chr1-1_0221_misfold_vm)
   PAS_chr1-1_0221_folding => PAS_chr1-1_0221_misfolding  (vacuolar membrane)

4256. PAS_chr1-1_0221 Misfolding (PAS_chr1-1_0221_degradation_misfolding_vm)
   PAS_chr1-1_0221_misfolding => PAS_chr1-1_0221_subunit  (vacuolar membrane)

4257. PAS_chr1-1_0233 folding into m (PAS_chr1-1_0233_folding_m)
   PAS_chr1-1_0233_peptide => PAS_chr1-1_0233_folding  (mitochondrion)

4258. PAS_chr1-1_0233 Misfolding (PAS_chr1-1_0233_misfold_m)
   PAS_chr1-1_0233_folding => PAS_chr1-1_0233_misfolding  (mitochondrion)

4259. PAS_chr1-1_0233 Misfolding (PAS_chr1-1_0233_degradation_misfolding_m)
   PAS_chr1-1_0233_misfolding => PAS_chr1-1_0233_subunit  (mitochondrion)

4260. PAS_chr1-1_0241 folding into m (PAS_chr1-1_0241_folding_m)
   PAS_chr1-1_0241_peptide => PAS_chr1-1_0241_folding  (mitochondrion)

4261. PAS_chr1-1_0241 Misfolding (PAS_chr1-1_0241_misfold_m)
   PAS_chr1-1_0241_folding => PAS_chr1-1_0241_misfolding  (mitochondrion)

4262. PAS_chr1-1_0241 Misfolding (PAS_chr1-1_0241_degradation_misfolding_m)
   PAS_chr1-1_0241_misfolding => PAS_chr1-1_0241_subunit  (mitochondrion)

4263. PAS_chr1-1_0243 folding into m (PAS_chr1-1_0243_folding_m)
   PAS_chr1-1_0243_peptide => PAS_chr1-1_0243_folding  (mitochondrion)

4264. PAS_chr1-1_0243 Misfolding (PAS_chr1-1_0243_misfold_m)
   PAS_chr1-1_0243_folding => PAS_chr1-1_0243_misfolding  (mitochondrion)

4265. PAS_chr1-1_0243 Misfolding (PAS_chr1-1_0243_degradation_misfolding_m)
   PAS_chr1-1_0243_misfolding => PAS_chr1-1_0243_subunit  (mitochondrion)

4266. PAS_chr1-1_0259 folding into n (PAS_chr1-1_0259_folding_n)
   PAS_chr1-1_0259_peptide => PAS_chr1-1_0259_folding  (nucleus)

4267. RNA_no_1_fwd_complex_formation
   PAS_chr3_0942_folding [nucleus] + PAS_chr1-1_0259_folding [nucleus] + PAS_chr3_0568_folding [nucleus] + PAS_chr3_0651_folding [nucleus] + PAS_chr3_0574_folding [nucleus] + PAS_chr2-2_0431_folding [nucleus] + PAS_chr2-2_0387_folding [nucleus] + PAS_chr2-1_0125_folding [nucleus] + PAS_chr2-1_0554_folding [nucleus] + PAS_chr4_0826_folding [cytoplasm] + PAS_chr1-4_0324_folding [nucleus] + PAS_chr4_0925_folding [cytoplasm] + PAS_chr4_0697_folding [nucleus] + PAS_chr4_0302_folding [nucleus] + PAS_chr4_0239_folding [nucleus] + PAS_chr1-4_0645_folding [nucleus] + PAS_chr4_0735_folding [nucleus] => RNA_no_1_fwd_complex [cytoplasm]

4268. PAS_chr1-1_0259 Misfolding (PAS_chr1-1_0259_misfold_n)
   PAS_chr1-1_0259_folding => PAS_chr1-1_0259_misfolding  (nucleus)

4269. PAS_chr1-1_0259 Misfolding (PAS_chr1-1_0259_degradation_misfolding_n)
   PAS_chr1-1_0259_misfolding => PAS_chr1-1_0259_subunit  (nucleus)

4270. PAS_chr1-1_0266 folding into vm (PAS_chr1-1_0266_folding_vm)
   PAS_chr1-1_0266_peptide => PAS_chr1-1_0266_folding  (vacuolar membrane)

4271. PAS_chr1-1_0266 Misfolding (PAS_chr1-1_0266_misfold_vm)
   PAS_chr1-1_0266_folding => PAS_chr1-1_0266_misfolding  (vacuolar membrane)

4272. PAS_chr1-1_0266 Misfolding (PAS_chr1-1_0266_degradation_misfolding_vm)
   PAS_chr1-1_0266_misfolding => PAS_chr1-1_0266_subunit  (vacuolar membrane)

4273. PAS chr1-1 0286 ERAD misfold sec Kar2p complex (PAS_chr1-1_0286_misfold_ERAD_sec_Kar2p_complex)
   19 ATP + 19 H2O + PAS_chr1-1_0286 => 19 ADP + 19 Phosphate + 19 H+ + PAS_chr1-1_0286_misf  (endoplasmic reticulum)

4274. PAS_chr1-1_0286_ERAD2B
   PAS_chr1-1_0286_misf => PAS_chr1-1_0286_misf_G1  (endoplasmic reticulum)

4275. PAS_chr1-1_0286_ER no real function3 (PAS_chr1-1_0286_ERAD3B)
   PAS_chr1-1_0286_misf_G1 => PAS_chr1-1_0286_misf_G2  (endoplasmic reticulum)

4276. PAS_chr1-1_0286_ER no real function4 (PAS_chr1-1_0286_ERAD4B)
   PAS_chr1-1_0286_misf_G2 => PAS_chr1-1_0286_misf_G3  (endoplasmic reticulum)

4277. PAS chr1-1 0286 GPImisfoldII (PAS_chr1-1_0286_ERAD5B)
   PAS_chr1-1_0286_misf_G3 => PAS_chr1-1_0286_misf_G4  (endoplasmic reticulum)

4278. PAS chr1-1 0286 sec Ubc6p Ubc7p Hrd1p Hrd3p Der1p complex (PAS_chr1-1_0286_ERADM_sec_Ubc6p_Ubc7p_Hrd1p_Hrd3p_Der1p_complex)
   PAS_chr1-1_0286_misf_G4 => PAS_chr1-1_0286_misf_G5  (endoplasmic reticulum)

4279. PAS_chr1-1_0286_ERADM2_sec_Ubc6p_Ubc7p_Doa10p_complex
   PAS_chr1-1_0286_misf_G4 => PAS_chr1-1_0286_misf_G5  (endoplasmic reticulum)

4280. PAS_chr1-1_0286_cycle_accumulation
   PAS_chr1-1_0286_misf => PAS_chr1-1_0286_misf2  (endoplasmic reticulum)

4281. PAS chr1-1 0286 cycle accumulation sec acc kar2p complex (PAS_chr1-1_0286_cycle_accumulation_sec_acc_Kar2p_complex)
   190 ATP + 190 H2O + PAS_chr1-1_0286_misf2 => 190 ADP + 190 Phosphate + 190 H+ + PAS_chr1-1_0286_misfolding_acc  (endoplasmic reticulum)

4282. PAS chr1-1 0286 ERAD sec Dsk2p Rad23p Uba1p complex (PAS_chr1-1_0286_ERAD7C_sec_Dsk2p_Rad23p_Uba1p_complex)
   PAS_chr1-1_0286_misf_G6 => PAS_chr1-1_0286_misfolding  (cytoplasm)

4283. PAS_chr1-1_0286_degradation_misfolding_c
   PAS_chr1-1_0286_misfolding => PAS_chr1-1_0286_subunit  (cytoplasm)

4284. r_PAS_chr1-1_0286_subunit_degradation
   936 H2O + 936 ATP + PAS_chr1-1_0286_subunit => 936 H+ + 936 Phosphate + 20 L-Glutamine + 31 L-Glutamate + 936 ADP + 9 L-Methionine + 49 L-Serine + 28 L-Alanine + 28 L-Aspartate + 54 Glycine + 29 L-Asparagine + 25 L-Arginine + 18 L-Tryptophan + 63 L-Phenylalanine + 45 L-Lysine + 41 L-Tyrosine + 29 L-Threonine + 7 L-Cysteine + 77 L-Leucine + 24 L-Histidine + 61 L-Valine + 33 L-Proline + 50 L-Isoleucine  (cytoplasm)

4285. PAS_chr1-1_0286_COPII_TransM_ERGL1B_sec_Sec12p_Sar1p_Sec23p_Sec24p_Bet1p_Bos1p_complex Pre budding complex forming for soluble proteins (PAS_chr1-1_0286_COPII_TransM_ERGL1B_sec_Sec12p_Sar1p_Sec23p_Sec24p_Bet1p_Bos1p_complex)
   H2O + GTP + PAS_chr1-1_0286 => Phosphate + H+ + GDP + PAS_chr1-1_0286_COP_coated  (endoplasmic reticulum)

4286. PAS_chr1-1_0286_COPII_TransM_ERGL1B_sec_Sec12p_Sar1p_Shl23p_Lst1p_Bet1p_Bos1p_complex Pre budding complex forming for soluble proteins (PAS_chr1-1_0286_COPII_TransM_ERGL1B_sec_Sec12p_Sar1p_Shl23p_Lst1p_Bet1p_Bos1p_complex)
   H2O + GTP + PAS_chr1-1_0286 => Phosphate + H+ + GDP + PAS_chr1-1_0286_COP_coated  (endoplasmic reticulum)

4287. PAS_chr1-1_0286 Mature (PAS_chr1-1_0286_Mature)
   PAS_chr1-1_0286 => PAS_chr1-1_0286_mature  (Golgi)

4288. PAS_chr1-1_0287_degradation_misfolding_c
   PAS_chr1-1_0287_misfolding => PAS_chr1-1_0287_subunit  (cytoplasm)

4289. r_PAS_chr1-1_0287_subunit_degradation
   626 H2O + 626 ATP + PAS_chr1-1_0287_subunit => 626 H+ + 626 Phosphate + 14 L-Glutamine + 16 L-Glutamate + 626 ADP + 15 L-Methionine + 26 L-Serine + 47 L-Alanine + 15 L-Aspartate + 35 Glycine + 20 L-Asparagine + 16 L-Arginine + 9 L-Tryptophan + 27 L-Phenylalanine + 23 L-Lysine + 24 L-Tyrosine + 36 L-Threonine + 13 L-Cysteine + 49 L-Leucine + 6 L-Histidine + 33 L-Valine + 14 L-Proline + 45 L-Isoleucine  (cytoplasm)

4290. PAS chr1-1 0287 M8 GLNG Golgi N linked glycosylation I sec Och1p complex (PAS_chr1-1_0287_GLNG_Golgi_N_linked_glycosylation_I_sec_Och1p_complex)
   2 GDP-D-mannose + PAS_chr1-1_0287_M8 => 2 GDP + PAS_chr1-1_0287_M8_GNG_G1  (Golgi)

4291. PAS chr1-1 0287 M8 GLNG Golgi N linked glycosylation II sec MPOLI complex (PAS_chr1-1_0287_GLNG_Golgi_N_linked_glycosylation_II_sec_MPOLI_complex)
   3.6 GDP-D-mannose + PAS_chr1-1_0287_M8_GNG_G1 => 3.6 GDP + PAS_chr1-1_0287_M8_GNG_G2  (Golgi)

4292. PAS chr1-1 0287 M8 GLNG Golgi N linked glycosylation III sec MPoLII complex (PAS_chr1-1_0287_GLNG_Golgi_N_linked_glycosylation_III_sec_MPoLII_complex)
   12 GDP-D-mannose + PAS_chr1-1_0287_M8_GNG_G2 => 12 GDP + PAS_chr1-1_0287_M8_GNG_G3  (Golgi)

4293. PAS chr1-1 0287 M8 GLNG Golgi N linked glycosylation II sec Mnn2pA complex (PAS_chr1-1_0287_GLNG_Golgi_N_linked_glycosylation_II_sec_Mnn2pA_complex)
   0.4 GDP-D-mannose + PAS_chr1-1_0287_M8_GNG_G3 => 0.4 GDP + PAS_chr1-1_0287_M8_GNG_G4  (Golgi)

4294. PAS_chr1-1_0287_M8_GNG_G4 Mature (PAS_chr1-1_0287_Mature)
   PAS_chr1-1_0287_M8_GNG_G4 => PAS_chr1-1_0287_M8_GNG_G4_mature  (Golgi)

4295. PAS chr1-1 0287 M8 GLNG Golgi N linked glycosylation II sec Mnn2pB complex (PAS_chr1-1_0287_GLNG_Golgi_N_linked_glycosylation_II_sec_Mnn2pB_complex)
   0.4 GDP-D-mannose + PAS_chr1-1_0287_M8_GNG_G3 => 0.4 GDP + PAS_chr1-1_0287_M8_GNG_G4  (Golgi)

4296. PAS chr1-1 0287 M8 GLNG Golgi N linked glycosylation II sec Mnn2pC complex (PAS_chr1-1_0287_GLNG_Golgi_N_linked_glycosylation_II_sec_Mnn2pC_complex)
   0.4 GDP-D-mannose + PAS_chr1-1_0287_M8_GNG_G3 => 0.4 GDP + PAS_chr1-1_0287_M8_GNG_G4  (Golgi)

4297. PAS_chr1-1_0315 folding into m (PAS_chr1-1_0315_folding_m)
   PAS_chr1-1_0315_peptide => PAS_chr1-1_0315_folding  (mitochondrion)

4298. PAS_chr1-1_0315 Misfolding (PAS_chr1-1_0315_misfold_m)
   PAS_chr1-1_0315_folding => PAS_chr1-1_0315_misfolding  (mitochondrion)

4299. PAS_chr1-1_0315 Misfolding (PAS_chr1-1_0315_degradation_misfolding_m)
   PAS_chr1-1_0315_misfolding => PAS_chr1-1_0315_subunit  (mitochondrion)

4300. PAS_chr1-1_0319 folding into p (PAS_chr1-1_0319_folding_p)
   PAS_chr1-1_0319_peptide => PAS_chr1-1_0319_folding  (peroxisome)

4301. PAS_chr1-1_0319 Misfolding (PAS_chr1-1_0319_misfold_p)
   PAS_chr1-1_0319_folding => PAS_chr1-1_0319_misfolding  (peroxisome)

4302. PAS_chr1-1_0319 Misfolding (PAS_chr1-1_0319_degradation_misfolding_p)
   PAS_chr1-1_0319_misfolding => PAS_chr1-1_0319_subunit  (peroxisome)

4303. PAS_chr1-1_0322 folding into m (PAS_chr1-1_0322_folding_m)
   PAS_chr1-1_0322_peptide => PAS_chr1-1_0322_folding  (mitochondrion)

4304. PAS_chr1-1_0322 Misfolding (PAS_chr1-1_0322_misfold_m)
   PAS_chr1-1_0322_folding => PAS_chr1-1_0322_misfolding  (mitochondrion)

4305. PAS_chr1-1_0322 Misfolding (PAS_chr1-1_0322_degradation_misfolding_m)
   PAS_chr1-1_0322_misfolding => PAS_chr1-1_0322_subunit  (mitochondrion)

4306. PAS_chr1-1_0341_degradation_misfolding_c
   PAS_chr1-1_0341_misfolding => PAS_chr1-1_0341_subunit  (cytoplasm)

4307. r_PAS_chr1-1_0341_subunit_degradation
   670 H2O + 670 ATP + PAS_chr1-1_0341_subunit => 670 H+ + 670 Phosphate + 8 L-Glutamine + 22 L-Glutamate + 670 ADP + 9 L-Methionine + 35 L-Serine + 42 L-Alanine + 12 L-Aspartate + 44 Glycine + 23 L-Asparagine + 17 L-Arginine + 21 L-Tryptophan + 41 L-Phenylalanine + 18 L-Lysine + 20 L-Tyrosine + 32 L-Threonine + 4 L-Cysteine + 48 L-Leucine + 4 L-Histidine + 32 L-Valine + 23 L-Proline + 62 L-Isoleucine  (cytoplasm)

4308. PAS chr1-1 0341 M8 GLNG Golgi N linked glycosylation I sec Och1p complex (PAS_chr1-1_0341_GLNG_Golgi_N_linked_glycosylation_I_sec_Och1p_complex)
   GDP-D-mannose + PAS_chr1-1_0341_M8 => GDP + PAS_chr1-1_0341_M8_GNG_G1  (Golgi)

4309. PAS chr1-1 0341 M8 GLNG Golgi N linked glycosylation II sec MPOLI complex (PAS_chr1-1_0341_GLNG_Golgi_N_linked_glycosylation_II_sec_MPOLI_complex)
   1.8 GDP-D-mannose + PAS_chr1-1_0341_M8_GNG_G1 => 1.8 GDP + PAS_chr1-1_0341_M8_GNG_G2  (Golgi)

4310. PAS chr1-1 0341 M8 GLNG Golgi N linked glycosylation III sec MPoLII complex (PAS_chr1-1_0341_GLNG_Golgi_N_linked_glycosylation_III_sec_MPoLII_complex)
   6 GDP-D-mannose + PAS_chr1-1_0341_M8_GNG_G2 => 6 GDP + PAS_chr1-1_0341_M8_GNG_G3  (Golgi)

4311. PAS chr1-1 0341 M8 GLNG Golgi N linked glycosylation II sec Mnn2pA complex (PAS_chr1-1_0341_GLNG_Golgi_N_linked_glycosylation_II_sec_Mnn2pA_complex)
   0.2 GDP-D-mannose + PAS_chr1-1_0341_M8_GNG_G3 => 0.2 GDP + PAS_chr1-1_0341_M8_GNG_G4  (Golgi)

4312. PAS_chr1-1_0341_M8_GNG_G4 Mature (PAS_chr1-1_0341_Mature)
   PAS_chr1-1_0341_M8_GNG_G4 => PAS_chr1-1_0341_M8_GNG_G4_mature  (Golgi)

4313. PAS chr1-1 0341 M8 GLNG Golgi N linked glycosylation II sec Mnn2pB complex (PAS_chr1-1_0341_GLNG_Golgi_N_linked_glycosylation_II_sec_Mnn2pB_complex)
   0.2 GDP-D-mannose + PAS_chr1-1_0341_M8_GNG_G3 => 0.2 GDP + PAS_chr1-1_0341_M8_GNG_G4  (Golgi)

4314. PAS chr1-1 0341 M8 GLNG Golgi N linked glycosylation II sec Mnn2pC complex (PAS_chr1-1_0341_GLNG_Golgi_N_linked_glycosylation_II_sec_Mnn2pC_complex)
   0.2 GDP-D-mannose + PAS_chr1-1_0341_M8_GNG_G3 => 0.2 GDP + PAS_chr1-1_0341_M8_GNG_G4  (Golgi)

4315. PAS chr1-1 0354 ERAD misfold sec Kar2p complex (PAS_chr1-1_0354_misfold_ERAD_sec_Kar2p_complex)
   13 ATP + 13 H2O + PAS_chr1-1_0354 => 13 ADP + 13 Phosphate + 13 H+ + PAS_chr1-1_0354_misf  (endoplasmic reticulum)

4316. PAS_chr1-1_0354_ERAD2B
   PAS_chr1-1_0354_misf => PAS_chr1-1_0354_misf_G1  (endoplasmic reticulum)

4317. PAS_chr1-1_0354_ER no real function3 (PAS_chr1-1_0354_ERAD3B)
   PAS_chr1-1_0354_misf_G1 => PAS_chr1-1_0354_misf_G2  (endoplasmic reticulum)

4318. PAS_chr1-1_0354_ER no real function4 (PAS_chr1-1_0354_ERAD4B)
   PAS_chr1-1_0354_misf_G2 => PAS_chr1-1_0354_misf_G3  (endoplasmic reticulum)

4319. PAS chr1-1 0354 GPImisfoldII (PAS_chr1-1_0354_ERAD5B)
   PAS_chr1-1_0354_misf_G3 => PAS_chr1-1_0354_misf_G4  (endoplasmic reticulum)

4320. PAS_chr1-1_0354_Survaliancecplx formation of misfoled protein_Yos9p_Hrd3p_Hrd1p_Usa1p_Der1p (PAS_chr1-1_0354_ERADL_sec_Ubc6p_Ubc7p_Yos9p_Hrd1p_Hrd3p_Der1p_Usa1p_complex)
   PAS_chr1-1_0354_misf_G4 => PAS_chr1-1_0354_misf_G5  (endoplasmic reticulum)

4321. PAS_chr1-1_0354_cycle_accumulation
   PAS_chr1-1_0354_misf => PAS_chr1-1_0354_misf2  (endoplasmic reticulum)

4322. PAS chr1-1 0354 cycle accumulation sec acc kar2p complex (PAS_chr1-1_0354_cycle_accumulation_sec_acc_Kar2p_complex)
   130 ATP + 130 H2O + PAS_chr1-1_0354_misf2 => 130 ADP + 130 Phosphate + 130 H+ + PAS_chr1-1_0354_misfolding_acc  (endoplasmic reticulum)

4323. PAS chr1-1 0354 ERAD sec Dsk2p Rad23p Uba1p complex (PAS_chr1-1_0354_ERAD7C_sec_Dsk2p_Rad23p_Uba1p_complex)
   PAS_chr1-1_0354_misf_G6 => PAS_chr1-1_0354_misfolding  (cytoplasm)

4324. PAS_chr1-1_0354_degradation_misfolding_c
   PAS_chr1-1_0354_misfolding => PAS_chr1-1_0354_subunit  (cytoplasm)

4325. r_PAS_chr1-1_0354_subunit_degradation
   653 H2O + 653 ATP + PAS_chr1-1_0354_subunit => 653 H+ + 653 Phosphate + 20 L-Glutamine + 22 L-Glutamate + 653 ADP + 18 L-Methionine + 24 L-Serine + 34 L-Alanine + 21 L-Aspartate + 34 Glycine + 19 L-Asparagine + 26 L-Arginine + 15 L-Tryptophan + 30 L-Phenylalanine + 20 L-Lysine + 25 L-Tyrosine + 30 L-Threonine + 14 L-Cysteine + 62 L-Leucine + 7 L-Histidine + 41 L-Valine + 11 L-Proline + 31 L-Isoleucine  (cytoplasm)